2-Oxocarboxylic acid metabolism - Rhodoferax sp. WC2427
KEGG pathway rhof01210
Organism: Rhodoferax sp. WC2427 (Prokaryotes > Bacteria > Betaproteobacteria > Rhodoferax)
Derived from the reference map by orthology, which does not show that the pathway is active here.
Class: Pathway map

2-Oxocarboxylic acids, also called 2-oxo acids and alpha-keto acids, are the most elementary set of metabolites that includes pyruvate (2-oxopropanoate), 2-oxobutanoate, oxaloacetate (2-oxosuccinate) and 2-oxoglutarate. This diagram illustrates the architecture of chain extension and modification reaction modules for 2-oxocarboxylic acids. The chain extension module RM001 is a tricarboxylic pathway where acetyl-CoA derived carbon is used to extend the chain length by one. The chain modification modules RM002 (including RM032) and RM033, together with a reductive amination step (RC00006 or RC00036), generate basic and branched-chain amino acids, respectively. The modification module RM030 is used in the biosynthesis of glucosinolates, a class of plant secondary metabolites, for conversion to oxime followed by addition of thio-glucose moiety. Furthermore, the chain extension from 2-oxoadipate to 2-oxosuberate is followed by coenzyme B biosynthesis in methonogenic archaea.

Valine/isoleucine biosynthesis, pyruvate => valine / 2-oxobutanoate => isoleucine (module M00019, complete in this genome)
(1) Pyruvate => (S)-2-Acetolactate. (S)-2-Acetolactate + CO2 <=> 2 Pyruvate (R00226, EC 2.2.1.6). Catalysed by acetolactate synthase I/II/III large subunit: AB3G31_13060, AB3G31_17270; acetolactate synthase I/III small subunit: ilvN (AB3G31_13055).
(2) (S)-2-Acetolactate <=> 3-Hydroxy-3-methyl-2-oxobutanoic acid (R05071, EC 1.1.1.86). Catalysed by ketol-acid reductoisomerase: ilvC (AB3G31_13050).
(3) 3-Hydroxy-3-methyl-2-oxobutanoic acid => (R)-2,3-Dihydroxy-3-methylbutanoate. (R)-2,3-Dihydroxy-3-methylbutanoate + NADP+ <=> 3-Hydroxy-3-methyl-2-oxobutanoic acid + NADPH + H+ (R04440, EC 1.1.1.86). Catalysed by ketol-acid reductoisomerase: ilvC.
- Alternative to steps 2-3: (S)-2-Acetolactate => (R)-2,3-Dihydroxy-3-methylbutanoate. (R)-2,3-Dihydroxy-3-methylbutanoate + NADP+ <=> (S)-2-Acetolactate + NADPH + H+ (R04439, EC 1.1.1.86). Catalysed by ketol-acid reductoisomerase: ilvC.
(4) (R)-2,3-Dihydroxy-3-methylbutanoate => 3-Methyl-2-oxobutanoic acid. (R)-2,3-Dihydroxy-3-methylbutanoate <=> 3-Methyl-2-oxobutanoic acid + H2O (R04441, EC 4.2.1.9). Catalysed by dihydroxy-acid dehydratase: ilvD (AB3G31_14275).
(5) 3-Methyl-2-oxobutanoic acid <=> L-Valine. L-Valine + 2-Oxoglutarate <=> 3-Methyl-2-oxobutanoic acid + L-Glutamate (R01214, EC 2.6.1.42). Catalysed by branched-chain amino acid aminotransferase: AB3G31_00825.
(6) New starting compound: 2-Oxobutanoate => (S)-2-Aceto-2-hydroxybutanoate. Pyruvate + 2-Oxobutanoate <=> (S)-2-Aceto-2-hydroxybutanoate + CO2 (R08648, EC 2.2.1.6). Catalysed by acetolactate synthase I/II/III large subunit: AB3G31_13060, AB3G31_17270; acetolactate synthase I/III small subunit: ilvN.
(7) (S)-2-Aceto-2-hydroxybutanoate <=> (R)-3-Hydroxy-3-methyl-2-oxopentanoate (R05069, EC 1.1.1.86). Catalysed by ketol-acid reductoisomerase: ilvC.
(8) (R)-3-Hydroxy-3-methyl-2-oxopentanoate => (R)-2,3-Dihydroxy-3-methylpentanoate. (R)-2,3-Dihydroxy-3-methylpentanoate + NADP+ <=> (R)-3-Hydroxy-3-methyl-2-oxopentanoate + NADPH + H+ (R05068, EC 1.1.1.86). Catalysed by ketol-acid reductoisomerase: ilvC.
(9) (R)-2,3-Dihydroxy-3-methylpentanoate => (S)-3-Methyl-2-oxopentanoic acid. (R)-2,3-Dihydroxy-3-methylpentanoate <=> (S)-3-Methyl-2-oxopentanoic acid + H2O (R05070, EC 4.2.1.9). Catalysed by dihydroxy-acid dehydratase: ilvD.
(10) (S)-3-Methyl-2-oxopentanoic acid <=> L-Isoleucine. L-Isoleucine + 2-Oxoglutarate <=> (S)-3-Methyl-2-oxopentanoic acid + L-Glutamate (R02199, EC 2.6.1.42). Catalysed by branched-chain amino acid aminotransferase: AB3G31_00825.

Citrate cycle, first carbon oxidation, oxaloacetate => 2-oxoglutarate (module M00010, complete in this genome)
(1) Oxaloacetate + Acetyl-CoA => Citrate. Citrate + CoA <=> Acetyl-CoA + H2O + Oxaloacetate (R00351, EC 2.3.3.1). Catalysed by citrate synthase: gltA (AB3G31_04655).
(2) Citrate => Isocitrate. Citrate <=> cis-Aconitate + H2O (R01325, EC 4.2.1.3). Catalysed by aconitate hydratase 2 / 2-methylisocitrate dehydratase: acnB (AB3G31_04705); aconitate hydratase A / 2-methylisocitrate dehydratase: acnA (AB3G31_02075). Then: Isocitrate <=> cis-Aconitate + H2O (R01900, EC 4.2.1.3). Catalysed by aconitate hydratase 2 / 2-methylisocitrate dehydratase: acnB; aconitate hydratase A / 2-methylisocitrate dehydratase: acnA. Alternatively: Citrate <=> Isocitrate (R01324, EC 4.2.1.3). Catalysed by aconitate hydratase 2 / 2-methylisocitrate dehydratase: acnB; aconitate hydratase A / 2-methylisocitrate dehydratase: acnA.
(3) Isocitrate => 2-Oxoglutarate. Isocitrate + NADP+ <=> Oxalosuccinate + NADPH + H+ (R01899, EC 1.1.1.42). Catalysed by isocitrate dehydrogenase: AB3G31_07995, icd (AB3G31_14630). Then: Oxalosuccinate <=> 2-Oxoglutarate + CO2 (R00268, EC 1.1.1.42). Catalysed by isocitrate dehydrogenase: AB3G31_07995, icd. Alternatively: Isocitrate + NADP+ <=> 2-Oxoglutarate + CO2 + NADPH + H+ (R00267, EC 1.1.1.42). Catalysed by isocitrate dehydrogenase: AB3G31_07995, icd.

Ornithine biosynthesis, glutamate => ornithine (module M00028, complete in this genome)
(1) L-Glutamate => N-Acetyl-L-glutamate. Acetyl-CoA + L-Glutamate <=> CoA + N-Acetyl-L-glutamate (R00259, EC 2.3.1.1). Catalysed by glutamate N-acetyltransferase / amino-acid N-acetyltransferase: argJ (AB3G31_04310); amino-acid N-acetyltransferase: argA (AB3G31_10245).
(2) N-Acetyl-L-glutamate => N-Acetyl-L-glutamate 5-phosphate. ATP + N-Acetyl-L-glutamate <=> ADP + N-Acetyl-L-glutamate 5-phosphate (R02649, EC 2.7.2.8). Catalysed by acetylglutamate kinase: argB (AB3G31_20585).
(3) N-Acetyl-L-glutamate 5-phosphate => N-Acetyl-L-glutamate 5-semialdehyde. N-Acetyl-L-glutamate 5-semialdehyde + Orthophosphate + NADP+ <=> N-Acetyl-L-glutamate 5-phosphate + NADPH + H+ (R03443, EC 1.2.1.38). Catalysed by N-acetyl-gamma-glutamyl-phosphate reductase: argC (AB3G31_01970).
(4) N-Acetyl-L-glutamate 5-semialdehyde => N-Acetylornithine. N-Acetylornithine + 2-Oxoglutarate <=> N-Acetyl-L-glutamate 5-semialdehyde + L-Glutamate (R02283, EC 2.6.1.11). Catalysed by acetylornithine/N-succinyldiaminopimelate aminotransferase: AB3G31_17325.
(5) N-Acetylornithine => L-Ornithine. N-Acetylornithine + L-Glutamate <=> L-Ornithine + N-Acetyl-L-glutamate (R02282, EC 2.3.1.35). Catalysed by glutamate N-acetyltransferase / amino-acid N-acetyltransferase: argJ.

Leucine biosynthesis, 2-oxoisovalerate => 2-oxoisocaproate (module M00432, complete in this genome)
(1) 3-Methyl-2-oxobutanoic acid + Acetyl-CoA => alpha-Isopropylmalate. alpha-Isopropylmalate + CoA <=> Acetyl-CoA + 3-Methyl-2-oxobutanoic acid + H2O (R01213, EC 2.3.3.13). Catalysed by 2-isopropylmalate synthase: AB3G31_12150, AB3G31_12155.
(2) alpha-Isopropylmalate => (2R,3S)-3-Isopropylmalate. alpha-Isopropylmalate <=> 2-Isopropylmaleate + H2O (R03968, EC 4.2.1.33). Catalysed by 3-isopropylmalate/(R)-2-methylmalate dehydratase large subunit: leuC (AB3G31_04645); 3-isopropylmalate/(R)-2-methylmalate dehydratase small subunit: leuD (AB3G31_04635). Then: (2R,3S)-3-Isopropylmalate <=> 2-Isopropylmaleate + H2O (R04001, EC 4.2.1.33). Catalysed by 3-isopropylmalate/(R)-2-methylmalate dehydratase large subunit: leuC; 3-isopropylmalate/(R)-2-methylmalate dehydratase small subunit: leuD.
(3) (2R,3S)-3-Isopropylmalate => 4-Methyl-2-oxopentanoate. (2R,3S)-3-Isopropylmalate + NAD+ <=> (2S)-2-Isopropyl-3-oxosuccinate + NADH + H+ (R04426, EC 1.1.1.85). Catalysed by 3-isopropylmalate dehydrogenase: leuB (AB3G31_04630). Then: 4-Methyl-2-oxopentanoate + CO2 <=> (2S)-2-Isopropyl-3-oxosuccinate (R01652). Non-enzymatic.

Isoleucine biosynthesis, pyruvate => 2-oxobutanoate (module M00535, partly present)
(1) Pyruvate => (R)-2-Methylmalate. Reaction R07399. No gene is listed for this step.
(2) (R)-2-Methylmalate => 2-Methylmaleate. (R)-2-Methylmalate <=> 2-Methylmaleate + H2O (R03896, EC 4.2.1.35). Catalysed by 3-isopropylmalate/(R)-2-methylmalate dehydratase large subunit: leuC; 3-isopropylmalate/(R)-2-methylmalate dehydratase small subunit: leuD.
(3) 2-Methylmaleate => D-erythro-3-Methylmalate. 2-Methylmaleate + H2O <=> D-erythro-3-Methylmalate (R03898, EC 4.2.1.35). Catalysed by 3-isopropylmalate/(R)-2-methylmalate dehydratase large subunit: leuC; 3-isopropylmalate/(R)-2-methylmalate dehydratase small subunit: leuD.
(4) D-erythro-3-Methylmalate => 2-Oxobutanoate. 2-Oxobutanoate + CO2 + NADH + H+ <=> D-erythro-3-Methylmalate + NAD+ (R00994, EC 1.1.1.85). Catalysed by 3-isopropylmalate dehydrogenase: leuB.

Further reactions
- L-Aspartate => 4-Phospho-L-aspartate. ATP + L-Aspartate <=> ADP + 4-Phospho-L-aspartate (R00480, EC 2.7.2.4). Catalysed by aspartate kinase: AB3G31_07560.
- 4-Phospho-L-aspartate => L-Aspartate 4-semialdehyde. L-Aspartate 4-semialdehyde + Orthophosphate + NADP+ <=> 4-Phospho-L-aspartate + NADPH + H+ (R02291, EC 1.2.1.11). Catalysed by aspartate-semialdehyde dehydrogenase: asd (AB3G31_04625).
- 2-Oxoglutarate <=> L-Glutamate. L-Alanine + 2-Oxoglutarate <=> Pyruvate + L-Glutamate (R00258, EC 2.6.1.2). Catalysed by alanine-synthesizing transaminase: AB3G31_04735.
- 2-Oxoglutarate => Succinyl-CoA. 2-Oxoglutarate + CoA + NAD+ <=> Succinyl-CoA + CO2 + NADH + H+ (R08549, EC 1.2.1.105). Catalysed by 2-oxoglutarate dehydrogenase E1 component: AB3G31_14475; dihydrolipoyl dehydrogenase: lpdA (AB3G31_08195), lpdA (AB3G31_14465); 2-oxoglutarate dehydrogenase E2 component (dihydrolipoamide succinyltransferase): odhB (AB3G31_14470).
- 2-Oxoadipate => Glutaryl-CoA. 2-Oxoadipate + CoA + NAD+ <=> Glutaryl-CoA + CO2 + NADH + H+ (R01933, EC 1.2.1.-). Catalysed by dihydrolipoyl dehydrogenase: lpdA; 2-oxoglutarate dehydrogenase E2 component (dihydrolipoamide succinyltransferase): odhB.
- 2-Oxoadipate <=> L-2-Aminoadipate. L-2-Aminoadipate + 2-Oxoglutarate <=> 2-Oxoadipate + L-Glutamate (R01939, EC 2.6.1.39). Catalysed by 2-aminoadipate transaminase: AB3G31_02275, AB3G31_13930.
- Pyruvate => Acetyl-CoA. Pyruvate + CoA + NAD+ <=> Acetyl-CoA + CO2 + NADH + H+ (R00209, EC 1.2.1.104). Catalysed by pyruvate dehydrogenase E1 component: aceE (AB3G31_08180); dihydrolipoyl dehydrogenase: lpdA; pyruvate dehydrogenase E2 component (dihydrolipoyllysine-residue acetyltransferase): aceF (AB3G31_08185).
- 3-Methyl-2-oxobutanoic acid => 2-Methylpropanoyl-CoA. 3-Methyl-2-oxobutanoic acid + CoA + NAD+ <=> 2-Methylpropanoyl-CoA + CO2 + NADH + H+ (R01210, EC 1.2.1.25). Catalysed by dihydrolipoyl dehydrogenase: lpdA.
- 2-Oxobutanoate <=> (S)-2-Aminobutanoate. (S)-2-Aminobutanoate + 2-Oxoglutarate <=> 2-Oxobutanoate + L-Glutamate (R10991, EC 2.6.1.42). Catalysed by branched-chain amino acid aminotransferase: AB3G31_00825.
- (S)-3-Methyl-2-oxopentanoic acid => (S)-2-Methylbutanoyl-CoA. (S)-3-Methyl-2-oxopentanoic acid + CoA + NAD+ <=> (S)-2-Methylbutanoyl-CoA + CO2 + NADH + H+ (R03171, EC 1.2.1.25). Catalysed by dihydrolipoyl dehydrogenase: lpdA.
- alpha-Isopropylmalate => (2R,3S)-3-Isopropylmalate. (2R,3S)-3-Isopropylmalate <=> alpha-Isopropylmalate (R10170, EC 4.2.1.33). Catalysed by 3-isopropylmalate/(R)-2-methylmalate dehydratase large subunit: leuC; 3-isopropylmalate/(R)-2-methylmalate dehydratase small subunit: leuD.
- (2R,3S)-3-Isopropylmalate => 4-Methyl-2-oxopentanoate. (2R,3S)-3-Isopropylmalate + NAD+ <=> 4-Methyl-2-oxopentanoate + CO2 + NADH + H+ (R10052, EC 1.1.1.85). Catalysed by 3-isopropylmalate dehydrogenase: leuB.
- 4-Methyl-2-oxopentanoate <=> L-Leucine. L-Leucine + 2-Oxoglutarate <=> 4-Methyl-2-oxopentanoate + L-Glutamate (R01090, EC 2.6.1.42). Catalysed by branched-chain amino acid aminotransferase: AB3G31_00825.
- 4-Methyl-2-oxopentanoate => 3-Methylbutanoyl-CoA. 4-Methyl-2-oxopentanoate + CoA + NAD+ <=> 3-Methylbutanoyl-CoA + CO2 + NADH + H+ (R01651, EC 1.2.1.25). Catalysed by dihydrolipoyl dehydrogenase: lpdA.
- L-Alanine <=> Pyruvate. L-Alanine + Glyoxylate <=> Pyruvate + Glycine (R00369, EC 2.6.1.-). Catalysed by 2-aminoadipate transaminase: AB3G31_02275, AB3G31_13930.
- 2-(2'-Methylthio)ethylmalic acid <=> 3-(2'-Methylthio)ethylmalic acid (R08620, EC 4.2.1.170). Catalysed by 3-isopropylmalate/(R)-2-methylmalate dehydratase large subunit: leuC.
- Links 2-Oxo-5-methylthiopentanoic acid and Homomethionine. 2-Oxo-5-methylthiopentanoic acid + L-Amino acid <=> Homomethionine + 2-Oxo acid (R08622, EC 2.6.1.-). Catalysed by branched-chain amino acid aminotransferase: AB3G31_00825.
- 2-(3'-Methylthio)propylmalic acid <=> 3-(3'-Methylthio)propylmalic acid (R08624, EC 4.2.1.170). Catalysed by 3-isopropylmalate/(R)-2-methylmalate dehydratase large subunit: leuC.
- Links 2-Oxo-6-methylthiohexanoic acid and Dihomomethionine. 2-Oxo-6-methylthiohexanoic acid + L-Amino acid <=> Dihomomethionine + 2-Oxo acid (R08626, EC 2.6.1.-). Catalysed by branched-chain amino acid aminotransferase: AB3G31_00825.
- 2-(4'-Methylthio)butylmalic acid <=> 3-(4'-Methylthio)butylmalic acid (R08628, EC 4.2.1.170). Catalysed by 3-isopropylmalate/(R)-2-methylmalate dehydratase large subunit: leuC.
- 2-(5'-Methylthio)pentylmalic acid <=> 3-(5'-Methylthio)pentylmalic acid (R08634, EC 4.2.1.170). Catalysed by 3-isopropylmalate/(R)-2-methylmalate dehydratase large subunit: leuC.
- 2-(6'-Methylthio)hexylmalic acid <=> 3-(6'-Methylthio)hexylmalic acid (R08641, EC 4.2.1.170). Catalysed by 3-isopropylmalate/(R)-2-methylmalate dehydratase large subunit: leuC.
- 2-(7'-Methylthio)heptylmalic acid <=> 3-(7'-Methylthio)heptylmalic acid (R08645, EC 4.2.1.170). Catalysed by 3-isopropylmalate/(R)-2-methylmalate dehydratase large subunit: leuC.

Modules complete in this genome
- Valine/isoleucine biosynthesis, pyruvate => valine / 2-oxobutanoate => isoleucine (M00019)
- Ornithine biosynthesis, glutamate => ornithine (M00028)
- Citrate cycle, first carbon oxidation, oxaloacetate => 2-oxoglutarate (M00010)
- Citrate cycle, second carbon oxidation, 2-oxoglutarate => oxaloacetate (M00011)
- Leucine biosynthesis, 2-oxoisovalerate => 2-oxoisocaproate (M00432)
- Pyruvate oxidation, pyruvate => acetyl-CoA (M00307)
